One subsystem of Gut microbiome atlas model msp_0446c, a genome-scale metabolic model of Oribacterium sinus (metagenomic species pangenome msp_0446c): 8 reactions.
The model file names no subsystems; reactions are grouped by the subsystem or pathway that their identifiers have in BiGG, VMH, KEGG or MetaCyc, so a group may be only a fragment of its pathway.

- ATP + Pyruvate + H2CO3 ⇌ ADP + Phosphate + Oxaloacetate + H+ in the cytosol. Pyruvate:carbon-dioxide ligase (ADP-forming) (EC 6.4.1.1), no gene assigned.
- H2O + Acetyl-CoA + Oxaloacetate → CoA + H+ + Citrate in the cytosol. Citrate oxaloacetate-lyase ((pro-3S)-CH2COO- -> acetyl-CoA) (EC 2.3.3.1, 2.3.3.3, 4.1.3.7), no gene assigned.
- Citrate ⇌ H2O + cis-Aconitate in the cytosol. citrate hydro-lyase (EC 4.2.1.3, 4.2.1.4), no gene assigned.
- Isocitrate ⇌ H2O + cis-Aconitate in the cytosol. isocitrate hydro-lyase (EC 4.2.1.3), no gene assigned.
- ATP + CoA + Succinate ⇌ ADP + Phosphate + Succinyl-CoA in the cytosol. Succinate:CoA ligase (ADP-forming) (EC 6.2.1.4, 6.2.1.5), no gene assigned.
- Succinyl-CoA + Dihydrolipoamide ⇌ CoA + S-Succinyldihydrolipoamide in the cytosol. succinyl-CoA:enzyme N6-(dihydrolipoyl)lysine S-succinyltransferase (EC 2.3.1.61), no gene assigned.
- L-Malate ⇌ H2O + Fumarate in the cytosol. (S)-Malate hydro-lyase (EC 4.2.1.2), no gene assigned.
- Succinate + Q ⇌ Fumarate + QH2 in the cytosol. Succinate:ubiquinone oxidoreductase (EC 1.3.5.1), no gene assigned.

Subsystem: Citrate cycle (TCA cycle)